One subsystem of AGORA2 Lactobacillus rhamnosus LRHMDP2, a genome-scale metabolic model of Lactobacillus rhamnosus LRHMDP2, version 2.01: 11 reactions and 22 genes.
Reactions are grouped by the subsystem they have in other AGORA2 strains.

reaction | equation | compartment | EC | gene rule | PMID
2-Hydroxybutyrate:NAD+ Oxidoreductase | 2-Hydroxybutyrate + NAD+ <=> 2-Oxobutanoate + H+ + NADH | cytoplasm | 1.1.1.27 | EL173_RS12990 or LRHMDP2_RS01245 or WP_005715082.1 or LRHMDP2_RS08215 or LRHMDP2_RS11895 or LRHMDP2_RS03180 | -
2-Oxobutanoate formate lyase | 2-Oxobutanoate + CoA => Formate + Propanoyl-CoA | cytoplasm | 2.3.1.54 | LRHMDP2_RS00175 | -
Propanoyl-CoA:acetyl-CoA C-acyltransferase | choloyl-CoA(4-) + Propanoyl-CoA <=> 3alpha,7alpha,12alpha-trihydroxy-24-oxo-5beta-cholestan-26-oyl-CoA(4-) + CoA | cytoplasm | - | LRHMDP2_RS03445 | -
Phosphate acetyltransferase | phosphate + Propanoyl-CoA => CoA + Propanoyl phosphate | cytoplasm | 2.3.1.8 | WP_005715992.1 or LRHMDP2_RS06565 | -
Propionate kinase | ADP + Propanoyl phosphate <=> ATP + Propionate | cytoplasm | 2.7.2.1 | WP_032954371.1 or LRHMDP2_RS10275 or LRHMDP2_RS05130 or WP_005716307.1 | -
S 2 Methyl 3 oxopropanoyl CoA pyruvate carboxyltransferase | (S)-methylmalonyl-CoA(5-) + Pyruvate <=> Oxaloacetate + Propanoyl-CoA | cytoplasm | - | LRHMDP2_RS02230 or WP_005713889.1 | -
Malonyl CoA pyruvate carboxytransferase | Malonyl-CoA + Pyruvate <=> Acetyl-CoA + Oxaloacetate | cytoplasm | - | WP_005713889.1 or LRHMDP2_RS02230 | -
Acetoacetyl Coenzyme A:Acetate Coa-Transferase | Acetoacetate + ATP + CoA => Acetoacetyl-CoA + AMP + Diphosphate | cytoplasm | 6.2.1.16 | (WP_005716602.1 or LRHMDP2_RS03705) and unknown gene | -
ATP:branched-chain-fatty-acid 1-phosphotransferase | ATP + H+ + Isobutyrate, 2-Methylpropanoate <=> 2-Methylpropanoyl phosphate + ADP | cytoplasm | - | WP_005684716.1 | -
(S)-Methylmalonyl-CoA hydrolase | H2O + (S)-methylmalonyl-CoA(5-) <=> Methylmalonate + CoA + H+ | cytoplasm | - | LRHMDP2_RS11190 | -
3-Oxopropanoate:NADP+ oxidoreductase (decarboxylating, CoA-acetylating) | CoA + 3-oxopropanoate + NADP+ <=> H+ + Malonyl-CoA + NADPH | cytoplasm | - | WP_005710900.1 or LRHMDP2_RS04805 | -

Genes: EL173_RS12990, LRHMDP2_RS01245, WP_005715082.1, LRHMDP2_RS08215, LRHMDP2_RS11895, LRHMDP2_RS03180, WP_005716602.1, LRHMDP2_RS03705, WP_005684716.1, WP_005713889.1, LRHMDP2_RS02230, LRHMDP2_RS11190, WP_005710900.1, LRHMDP2_RS04805, LRHMDP2_RS00175, WP_032954371.1, LRHMDP2_RS10275, LRHMDP2_RS05130, WP_005716307.1, LRHMDP2_RS03445, WP_005715992.1, LRHMDP2_RS06565

Subsystem: Propanoate metabolism